A KEGG organism pathway
Organism: Bacillus amyloliquefaciens DSM 7 (Prokaryotes > Bacteria > Bacilli > Bacillus)
The steps and any description are KEGG's general ones. This genome's genes are matched to them by orthology.

[Reaction sequence 1 (genes listed for only part of it)]
(1) Palmitoyl-CoA => trans-Hexadec-2-enoyl-CoA. Reaction R01279. No gene is listed for this step.
(2) trans-Hexadec-2-enoyl-CoA <=> (S)-3-Hydroxyhexadecanoyl-CoA. (S)-3-Hydroxyhexadecanoyl-CoA <=> trans-Hexadec-2-enoyl-CoA + H2O (R04738, EC 4.2.1.17). Catalysed by enoyl-CoA hydratase: fadB (BAMF_2659).
(3) (S)-3-Hydroxyhexadecanoyl-CoA <=> 3-Oxopalmitoyl-CoA. (S)-3-Hydroxyhexadecanoyl-CoA + NAD+ <=> 3-Oxopalmitoyl-CoA + NADH + H+ (R04737, EC 1.1.1.35). Catalysed by 3-hydroxyacyl-CoA dehydrogenase: fadN (BAMF_3124).
(4) 3-Oxopalmitoyl-CoA <=> Tetradecanoyl-CoA + Acetyl-CoA. Tetradecanoyl-CoA + Acetyl-CoA <=> CoA + 3-Oxopalmitoyl-CoA (R03991, EC 2.3.1.16). Catalysed by acetyl-CoA acyltransferase: fadA (BAMF_3123).
(5) Tetradecanoyl-CoA => trans-Tetradec-2-enoyl-CoA. Reaction R03990. No gene is listed for this step.
(6) trans-Tetradec-2-enoyl-CoA <=> (S)-3-Hydroxytetradecanoyl-CoA. (S)-3-Hydroxytetradecanoyl-CoA <=> trans-Tetradec-2-enoyl-CoA + H2O (R04740, EC 4.2.1.17). Catalysed by enoyl-CoA hydratase: fadB.
(7) (S)-3-Hydroxytetradecanoyl-CoA <=> 3-Oxotetradecanoyl-CoA. (S)-3-Hydroxytetradecanoyl-CoA + NAD+ <=> 3-Oxotetradecanoyl-CoA + NADH (R04739, EC 1.1.1.35). Catalysed by 3-hydroxyacyl-CoA dehydrogenase: fadN.
(8) 3-Oxotetradecanoyl-CoA <=> Lauroyl-CoA + Acetyl-CoA. Lauroyl-CoA + Acetyl-CoA <=> CoA + 3-Oxotetradecanoyl-CoA (R03858, EC 2.3.1.16). Catalysed by acetyl-CoA acyltransferase: fadA.
(9) Lauroyl-CoA => 2-trans-Dodecenoyl-CoA. Reaction R03857. No gene is listed for this step.
(10) 2-trans-Dodecenoyl-CoA <=> (S)-3-Hydroxydodecanoyl-CoA. (S)-3-Hydroxydodecanoyl-CoA <=> 2-trans-Dodecenoyl-CoA + H2O (R04170, EC 4.2.1.17). Catalysed by enoyl-CoA hydratase: fadB.
(11) (S)-3-Hydroxydodecanoyl-CoA <=> 3-Oxododecanoyl-CoA. (S)-3-Hydroxydodecanoyl-CoA + NAD+ <=> 3-Oxododecanoyl-CoA + NADH + H+ (R04741, EC 1.1.1.35). Catalysed by 3-hydroxyacyl-CoA dehydrogenase: fadN.
(12) 3-Oxododecanoyl-CoA <=> Decanoyl-CoA + Acetyl-CoA. Decanoyl-CoA + Acetyl-CoA <=> CoA + 3-Oxododecanoyl-CoA (R04742, EC 2.3.1.16). Catalysed by acetyl-CoA acyltransferase: fadA.
(13) Decanoyl-CoA => trans-Dec-2-enoyl-CoA. Reaction R04754. No gene is listed for this step.
(14) trans-Dec-2-enoyl-CoA <=> (S)-Hydroxydecanoyl-CoA. (S)-Hydroxydecanoyl-CoA <=> trans-Dec-2-enoyl-CoA + H2O (R04744, EC 4.2.1.17). Catalysed by enoyl-CoA hydratase: fadB.
(15) (S)-Hydroxydecanoyl-CoA <=> 3-Oxodecanoyl-CoA. (S)-Hydroxydecanoyl-CoA + NAD+ <=> 3-Oxodecanoyl-CoA + NADH + H+ (R04743, EC 1.1.1.35). Catalysed by 3-hydroxyacyl-CoA dehydrogenase: fadN.
(16) 3-Oxodecanoyl-CoA <=> Octanoyl-CoA + Acetyl-CoA. Octanoyl-CoA + Acetyl-CoA <=> CoA + 3-Oxodecanoyl-CoA (R03778, EC 2.3.1.16). Catalysed by acetyl-CoA acyltransferase: fadA.
(17) Octanoyl-CoA => trans-Oct-2-enoyl-CoA. Reaction R03777. No gene is listed for this step.
(18) trans-Oct-2-enoyl-CoA <=> (S)-3-Hydroxyoctanoyl-CoA. (S)-3-Hydroxyoctanoyl-CoA <=> trans-Oct-2-enoyl-CoA + H2O (R04746, EC 4.2.1.17). Catalysed by enoyl-CoA hydratase: fadB.
(19) (S)-3-Hydroxyoctanoyl-CoA <=> 3-Oxooctanoyl-CoA. (S)-3-Hydroxyoctanoyl-CoA + NAD+ <=> 3-Oxooctanoyl-CoA + NADH + H+ (R04745, EC 1.1.1.35). Catalysed by 3-hydroxyacyl-CoA dehydrogenase: fadN.
(20) 3-Oxooctanoyl-CoA <=> Hexanoyl-CoA + Acetyl-CoA. Hexanoyl-CoA + Acetyl-CoA <=> CoA + 3-Oxooctanoyl-CoA (R04747, EC 2.3.1.16). Catalysed by acetyl-CoA acyltransferase: fadA.
(21) Hexanoyl-CoA => trans-Hex-2-enoyl-CoA. Reaction R04751. No gene is listed for this step.
(22) trans-Hex-2-enoyl-CoA <=> (S)-Hydroxyhexanoyl-CoA. Reaction R04749. No gene is listed for this step.
(23) (S)-Hydroxyhexanoyl-CoA <=> 3-Oxohexanoyl-CoA. (S)-Hydroxyhexanoyl-CoA + NAD+ <=> 3-Oxohexanoyl-CoA + NADH + H+ (R04748, EC 1.1.1.35). Catalysed by 3-hydroxyacyl-CoA dehydrogenase: fadN.
(24) 3-Oxohexanoyl-CoA <=> Butanoyl-CoA + Acetyl-CoA. Acetyl-CoA + Butanoyl-CoA <=> CoA + 3-Oxohexanoyl-CoA (R01177, EC 2.3.1.16, 2.3.1.9). Catalysed by acetyl-CoA C-acetyltransferase: yhfS (BAMF_1122), mmgA (BAMF_2315); acetyl-CoA acyltransferase: fadA.
(25) Butanoyl-CoA => Crotonoyl-CoA. Reaction R01175. No gene is listed for this step.
(26) Crotonoyl-CoA <=> (S)-3-Hydroxybutanoyl-CoA. (S)-3-Hydroxybutanoyl-CoA <=> Crotonoyl-CoA + H2O (R03026, EC 4.2.1.17). Catalysed by enoyl-CoA hydratase: fadB.
(27) (S)-3-Hydroxybutanoyl-CoA <=> Acetoacetyl-CoA. (S)-3-Hydroxybutanoyl-CoA + NAD+ <=> Acetoacetyl-CoA + NADH + H+ (R01975, EC 1.1.1.35). Catalysed by 3-hydroxyacyl-CoA dehydrogenase: fadN.
(28) Acetoacetyl-CoA <=> Acetyl-CoA. 2 Acetyl-CoA <=> CoA + Acetoacetyl-CoA (R00238, EC 2.3.1.16, 2.3.1.9). Catalysed by acetyl-CoA C-acetyltransferase: yhfS, mmgA; acetyl-CoA acyltransferase: fadA.

[Further reactions]
* Hexadecanoic acid <=> Palmitoyl-CoA. ATP + Hexadecanoic acid + CoA <=> AMP + Palmitoyl-CoA + Diphosphate (R01280, EC 6.2.1.3). Catalysed by long-chain-fatty-acid---CoA ligase: lcfB (BAMF_1116), lcfA (BAMF_2661).
* Primary alcohol <=> Aldehyde. Primary alcohol + NAD+ <=> Aldehyde + NADH + H+ (R00623, EC 1.1.1.1). Catalysed by S-(hydroxymethyl)glutathione dehydrogenase / alcohol dehydrogenase: RBAM_003560 (BAMF_0303), adhB (BAMF_0490); alcohol dehydrogenase, propanol-preferring: RBAM017440 (BAMF_1848).
* Aldehyde <=> Fatty acid. Aldehyde + NAD+ + H2O <=> Fatty acid + NADH + H+ (R00631, EC 1.2.1.3). Catalysed by aldehyde dehydrogenase (NAD+): dhaS (BAMF_2002), aldX (BAMF_3798).
* Fatty acid => alpha-Hydroxy fatty acid. [Reduced NADPH---hemoprotein reductase] + Fatty acid + Oxygen <=> alpha-Hydroxy fatty acid + [Oxidized NADPH---hemoprotein reductase] + H2O (R04121, EC 1.14.14.1). Catalysed by cytochrome P450 / NADPH-cytochrome P450 reductase: yetO (BAMF_0695), cypB (BAMF_2522).

The pathway described above: Fatty acid degradation - Bacillus amyloliquefaciens DSM 7
KEGG pathway bao00071
Class: Metabolism > Lipid metabolism

[Modules complete in this genome]
* beta-Oxidation, acyl-CoA synthesis (M00086)
